A KEGG organism pathway
Organism: Bifidobacterium breve DSM 20213 = JCM 1192 (Prokaryotes > Bacteria > Actinomycetota > Bifidobacterium)
Projected from a reference pathway through KEGG orthologs, so not all of it need apply to this organism.

Reaction sequence 1 (genes listed for only part of it)
1) GTP => Formamidopyrimidine nucleoside triphosphate. GTP + H2O <=> Formamidopyrimidine nucleoside triphosphate (R00428, EC 3.5.4.16). Catalysed by GTP cyclohydrolase IA: BBBR_1533.
2) Formamidopyrimidine nucleoside triphosphate => 2,5-Diaminopyrimidine nucleoside triphosphate. Formamidopyrimidine nucleoside triphosphate + H2O <=> 2,5-Diaminopyrimidine nucleoside triphosphate + Formate (R05046, EC 3.5.4.16). Catalysed by GTP cyclohydrolase IA: BBBR_1533.
3) 2,5-Diaminopyrimidine nucleoside triphosphate <=> 2,5-Diamino-6-(5'-triphosphoryl-3',4'-trihydroxy-2'-oxopentyl)-amino-4-oxopyrimidine (R05048, EC 3.5.4.16). Catalysed by GTP cyclohydrolase IA: BBBR_1533.
4) 2,5-Diamino-6-(5'-triphosphoryl-3',4'-trihydroxy-2'-oxopentyl)-amino-4-oxopyrimidine => 7,8-Dihydroneopterin 3'-triphosphate. 7,8-Dihydroneopterin 3'-triphosphate + H2O <=> 2,5-Diamino-6-(5'-triphosphoryl-3',4'-trihydroxy-2'-oxopentyl)-amino-4-oxopyrimidine (R04639, EC 3.5.4.16). Catalysed by GTP cyclohydrolase IA: BBBR_1533.
5) 7,8-Dihydroneopterin 3'-triphosphate => Dihydroneopterin phosphate. Reaction R04638. No gene is listed for this step.
6) Dihydroneopterin phosphate => 7,8-Dihydroneopterin. Reaction R04621. No gene is listed for this step.
7) 7,8-Dihydroneopterin => 6-(Hydroxymethyl)-7,8-dihydropterin. 7,8-Dihydroneopterin <=> Glycolaldehyde + 6-(Hydroxymethyl)-7,8-dihydropterin (R03504, EC 4.1.2.25). Catalysed by dihydroneopterin aldolase / 2-amino-4-hydroxy-6-hydroxymethyldihydropteridine diphosphokinase: BBBR_1531.
8) 6-(Hydroxymethyl)-7,8-dihydropterin => 6-Hydroxymethyl-7,8-dihydropterin diphosphate. ATP + 6-(Hydroxymethyl)-7,8-dihydropterin <=> AMP + 6-Hydroxymethyl-7,8-dihydropterin diphosphate (R03503, EC 2.7.6.3). Catalysed by dihydroneopterin aldolase / 2-amino-4-hydroxy-6-hydroxymethyldihydropteridine diphosphokinase: BBBR_1531.
9) From the product of step 7: 6-(Hydroxymethyl)-7,8-dihydropterin => Dihydropteroate. 6-(Hydroxymethyl)-7,8-dihydropterin + 4-Aminobenzoate <=> Dihydropteroate + H2O (R03066, EC 2.5.1.15). Catalysed by dihydropteroate synthase: BBBR_1532.
10) From the product of step 8: 6-Hydroxymethyl-7,8-dihydropterin diphosphate => Dihydropteroate. 6-Hydroxymethyl-7,8-dihydropterin diphosphate + 4-Aminobenzoate <=> Diphosphate + Dihydropteroate (R03067, EC 2.5.1.15). Catalysed by dihydropteroate synthase: BBBR_1532.
11) Dihydropteroate => Dihydrofolate. ATP + Dihydropteroate + L-Glutamate <=> ADP + Orthophosphate + Dihydrofolate (R02237, EC 6.3.2.12, 6.3.2.17). Catalysed by dihydrofolate synthase / folylpolyglutamate synthase: BBBR_1243.
12) Dihydrofolate <=> Tetrahydrofolate. Tetrahydrofolate + NAD+ <=> Dihydrofolate + NADH + H+ (R00936, EC 1.5.1.3). Catalysed by dihydrofolate reductase: BBBR_1562. Alternatively: Tetrahydrofolate + NADP+ <=> Dihydrofolate + NADPH + H+ (R00939, EC 1.5.1.3). Catalysed by dihydrofolate reductase: BBBR_1562.

Further reactions
- Dihydrofolate <=> Folate. Dihydrofolate + NAD+ <=> Folate + NADH + H+ (R02235, EC 1.5.1.3). Catalysed by dihydrofolate reductase: BBBR_1562.
- Folate => Tetrahydrofolate. Tetrahydrofolate + 2 NAD+ <=> Folate + 2 NADH + 2 H+ (R00937, EC 1.5.1.3). Catalysed by dihydrofolate reductase: BBBR_1562.
- Tetrahydrofolate <=> THF-L-glutamate. ATP + Tetrahydrofolate + L-Glutamate <=> ADP + Orthophosphate + THF-L-glutamate (R00942, EC 6.3.2.17). Catalysed by dihydrofolate synthase / folylpolyglutamate synthase: BBBR_1243.
- Folate => Tetrahydrofolate. Tetrahydrofolate + 2 NADP+ <=> Folate + 2 NADPH + 2 H+ (R00940, EC 1.5.1.3). Catalysed by dihydrofolate reductase: BBBR_1562.
- Dihydrofolate <=> Folate. Dihydrofolate + NADP+ <=> Folate + NADPH + H+ (R02236, EC 1.5.1.3). Catalysed by dihydrofolate reductase: BBBR_1562.
- 7,8-Dihydrobiopterin => Tetrahydrobiopterin. Tetrahydrobiopterin + NADP+ <=> 7,8-Dihydrobiopterin + NADPH + H+ (R11765, EC 1.5.1.3). Catalysed by dihydrofolate reductase: BBBR_1562.
- Chorismate => 4-Amino-4-deoxychorismate. Chorismate + L-Glutamine <=> 4-Amino-4-deoxychorismate + L-Glutamate (R01716, EC 2.6.1.85). Catalysed by para-aminobenzoate synthetase component II: BBBR_0052.
- THF-polyglutamate <=> THF-polyglutamate. ATP + THF-polyglutamate(n) + L-Glutamate <=> ADP + Orthophosphate + THF-polyglutamate(n+1) (R04241, EC 6.3.2.17). Catalysed by dihydrofolate synthase / folylpolyglutamate synthase: BBBR_1243.

Compounds on the reference map, across all species
GTP; Tetrahydrofolate; 5-Phospho-alpha-D-ribose 1-diphosphate; 4-Hydroxybenzoate; Chorismate; Glycolaldehyde; Dihydrobiopterin; Tetrahydrobiopterin; Dihydrofolate; Folate; 4-Aminobenzoate; Sepiapterin; Dihydropteroate; 5,6,7,8-Tetrahydromethanopterin; 6-(Hydroxymethyl)-7,8-dihydropterin; 2,5-Diamino-6-(5-phospho-D-ribosylamino)pyrimidin-4(3H)-one; Pyrimidodiazepine; 7,8-Dihydrobiopterin; THF-polyglutamate; 6-Pyruvoyltetrahydropterin; 6-Lactoyl-5,6,7,8-tetrahydropterin; 6-Hydroxymethyl-7,8-dihydropterin diphosphate; 7,8-Dihydroneopterin; 7,8-Dihydroneopterin 3'-triphosphate; Formamidopyrimidine nucleoside triphosphate; 2,5-Diaminopyrimidine nucleoside triphosphate; Molybdopterin; Dihydroneopterin phosphate; Neopterin; 7,8-Dihydromethanopterin; 2,5-Diamino-6-(5'-triphosphoryl-3',4'-trihydroxy-2'-oxopentyl)-amino-4-oxopyrimidine; Biopterin; THF-L-glutamate; 4-Amino-4-deoxychorismate; 4a-Hydroxytetrahydrobiopterin; 7-Cyano-7-carbaguanine; 7-Aminomethyl-7-carbaguanine; Molybdoenzyme molybdenum cofactor; Precursor Z; Tetrahydrosarcinapterin; Adenylated molybdopterin; Guanylyl molybdenum cofactor; 6-Carboxy-5,6,7,8-tetrahydropterin; 7-Carboxy-7-carbaguanine; L-threo-Tetrahydrobiopterin; 4-(beta-D-Ribofuranosyl)aniline 5'-phosphate; N-[(7,8-Dihydropterin-6-yl)methyl]-4-(beta-D-ribofuranosyl)aniline 5'-phosphate; 7,8-Dihydroneopterin 2'-phosphate; 7,8-Dihydroneopterin 2',3'-cyclic phosphate; 5,6,7,8-Tetrahydromonapterin; 7,8-Dihydromonapterin; 7,8-Dihydroxanthopterin; 7,8-Dihydromonapterin 3'-triphosphate; 4-(beta-D-Ribofuranosyl)phenol 5'-phosphate; (8S)-3',8-Cyclo-7,8-dihydroguanosine 5'-triphosphate; Cytidylyl molybdenum cofactor; Thio-molybdenum cofactor; 6-(1'-Hydroxy-2'-oxopropyl)-tetrahydropterin

The pathway described above: Folate biosynthesis - Bifidobacterium breve DSM 20213 = JCM 1192
KEGG pathway bbrd00790
Class: Metabolism > Metabolism of cofactors and vitamins

Related pathways
- Purine metabolism; Phenylalanine, tyrosine and tryptophan biosynthesis; One carbon pool by folate; Methane metabolism
